One subsystem of Path2Models BMID000000140844, a genome-scale metabolic model of Owenweeksia hongkongensis (strain DSM 17368 / JCM 12287 / NRRL B-23963): 25 reactions and 24 genes.
The model assigns no subsystems; reactions are grouped by the KEGG pathway of their KEGG reaction, so a group may be only a fragment of its pathway. Arrows are two-way because the pipeline did not curate directions.

- H(+) + NADH(2-) + folate ⇌ dihydrofolate(2-) + NAD(+) in the intracellular. dihydrofolate:NAD+ oxidoreductase (EC 1.5.1.3), encoded by Oweho_2962. KEGG R02235.
- H(+) + NADH(2-) + dihydrofolate(2-) ⇌ (6S)-5,6,7,8-tetrahydrofolate + NAD(+) in the intracellular. 5,6,7,8-tetrahydrofolate:NAD+ oxidoreductase (EC 1.5.1.3), encoded by Oweho_2962. KEGG R00936.
- 2 H(+) + 2 NADH(2-) + folate ⇌ (6S)-5,6,7,8-tetrahydrofolate + 2 NAD(+) in the intracellular. 5,6,7,8-tetrahydrofolate:NAD+ oxidoreductase (EC 1.5.1.3), encoded by Oweho_2962. KEGG R00937.
- H(+) + dihydrofolate(2-) + NADPH ⇌ NADP(+) + (6S)-5,6,7,8-tetrahydrofolate in the intracellular. 5,6,7,8-tetrahydrofolate:NADP+ oxidoreductase (EC 1.5.1.3), encoded by Oweho_2962 or MetaCyc_GHWV_2569_MONOMER or MetaCyc_GHWV_2961_MONOMER. KEGG R00939.
- H(+) + NADPH + folate ⇌ dihydrofolate(2-) + NADP(+) in the intracellular. dihydrofolate:NADP+ oxidoreductase (EC 1.5.1.3), encoded by Oweho_2962. KEGG R02236.
- H(+) + dihydrofolate(2-) + ADP + phosphate ⇌ ATP + L-glutamate + 7,8-dihydropteroate in the intracellular. 7,8-dihydropteroate:L-glutamate ligase (ADP-forming) (EC 6.3.2.12, 6.3.2.17), encoded by Oweho_1779 or MetaCyc_GHWV_1778_MONOMER. KEGG R02237.
- 2-Amino-4-hydroxy-6-hydroxymethyl-7,8-dihydropteridine diphosphate + 4-aminobenzoate ⇌ diphosphate(3-) + 7,8-dihydropteroate in the intracellular. 2-amino-4-hydroxy-6-hydroxymethyl-7,8-dihydropteridine-diphosphate:4-aminobenzoate 2-amino-4-hydroxydihydropteridine-6-methenyltransferase (EC 2.5.1.15), encoded by Oweho_3345 or MetaCyc_GHWV_3344_MONOMER. KEGG R03067.
- H2O + 7,8-dihydropteroate ⇌ 4-aminobenzoate + 2-amino-6-(hydroxymethyl)-7,8-dihydropteridin-4-ol in the intracellular. 2-amino-4-hydroxy-6-hydroxymethyl-7,8-dihydropteridine:4-aminobenzoate 2-amino-4-hydroxydihydropteridine-6-methenyltransferase (EC 2.5.1.15), encoded by Oweho_3345. KEGG R03066.
- H(+) + 2-Amino-4-hydroxy-6-hydroxymethyl-7,8-dihydropteridine diphosphate + AMP ⇌ ATP + 2-amino-6-(hydroxymethyl)-7,8-dihydropteridin-4-ol in the intracellular. ATP:2-amino-4-hydroxy-6-hydroxymethyl-7,8-dihydropteridine 6'-pyrophosphotransferase (EC 2.7.6.3), encoded by Oweho_2981 or MetaCyc_GHWV_2980_MONOMER. KEGG R03503.
- 7,8-dihydroneopterin ⇌ glycolaldehyde + 2-amino-6-(hydroxymethyl)-7,8-dihydropteridin-4-ol in the intracellular. 2-amino-4-hydroxy-6-(D-erythro-1,2,3-trihydroxypropyl)-7,8-dihydropteridine glycolaldehyde-lyase (EC 4.1.2.25), encoded by Oweho_2339 or MetaCyc_GHWV_2338_MONOMER. KEGG R03504.
- H(+) + pyruvate + 4-aminobenzoate ⇌ 4-amino-4-deoxychorismate(1-) in the intracellular. 4-amino-4-deoxychorismate pyruvate-lyase (EC 4.1.3.38), encoded by MetaCyc_GHWV_623_MONOMER. KEGG R05553.
- chorismate(2-) + L-glutamine zwitterion ⇌ 4-amino-4-deoxychorismate(1-) + L-glutamate in the intracellular. chorismate:L-glutamine aminotransferase (EC 2.6.1.85), encoded by Oweho_1799 or MetaCyc_GHWV_1798_MONOMER or MetaCyc_GHWV_3108_MONOMER. KEGG R01716.
- Tetrahydrofolyl-[Glu](n) + ATP + L-glutamate ⇌ Tetrahydrofolyl-[Glu](n) + ADP + phosphate in the intracellular. Tetrahydrofolyl-[Glu](n):L-glutamate gamma-ligase (ADP-forming) (EC 6.3.2.17), encoded by Oweho_1779. KEGG R04241.
- ATP + (6S)-5,6,7,8-tetrahydrofolate + L-glutamate ⇌ a tetrahydrofolate-glutamate + ADP + phosphate in the intracellular. Tetrahydrofolate:L-glutamate gamma-ligase (ADP-forming) (EC 6.3.2.17), encoded by Oweho_1779. KEGG R00942.
- H2O + 7,8-dihydroneopterin 3'-triphosphate(4-) ⇌ H(+) + diphosphate(3-) + 7,8-dihydroneopterin 3'-phosphate(2-) in the intracellular. R04638 (EC 3.6.1.-, 3.6.1.n4), no gene assigned. KEGG R04638.
- phosphate + 7,8-dihydroneopterin ⇌ 7,8-dihydroneopterin 3'-phosphate(2-) + H2O in the intracellular. R04621 (EC 3.6.1.-), no gene assigned. KEGG R04621.
- 2 H(+) + 2 NADPH + folate ⇌ 2 NADP(+) + (6S)-5,6,7,8-tetrahydrofolate in the intracellular. 5,6,7,8-tetrahydrofolate:NADP+ oxidoreductase (EC 1.5.1.3), encoded by Oweho_2962. KEGG R00940.
- 3 H(+) + 7-cyano-7-deazaguanine + 2 NADPH ⇌ 7-ammoniomethyl-7-deazaguanine + 2 NADP(+) in the intracellular. 7-aminomethyl-7-carbaguanine:NADP+ oxidoreductase (EC 1.7.1.13), no gene assigned. KEGG R07605.
- H(+) + H2O + GTP ⇌ Formamidopyrimidine nucleoside triphosphate in the intracellular. GTP 8,9-hydrolase (EC 3.5.4.16), encoded by Oweho_3132. KEGG R00428.
- H2O + Formamidopyrimidine nucleoside triphosphate ⇌ 2 H(+) + formate + triaminopyrimidine triphosphate in the intracellular. formamidopyrimidine nucleoside triphosphate amidohydrolase (EC 3.5.4.16), encoded by Oweho_3132. KEGG R05046.
- H(+) + triaminopyrimidine triphosphate ⇌ 2,5-Diamino-6-(5'-triphosphoryl-3',4'-trihydroxy-2'-oxopentyl)- amino-4-oxopyrimidine in the intracellular. 2,5-Diaminopyrimidine nucleoside triphosphate mutase (EC 3.5.4.16), encoded by Oweho_3132. KEGG R05048.
- H(+) + H2O + 7,8-dihydroneopterin 3'-triphosphate(4-) ⇌ 2,5-Diamino-6-(5'-triphosphoryl-3',4'-trihydroxy-2'-oxopentyl)- amino-4-oxopyrimidine in the intracellular. 2-Amino-4-hydroxy-6-(erythro-1,2,3-trihydroxypropyl) dihydropteridine triphosphate hydrolase (EC 3.5.4.16), encoded by Oweho_3132. KEGG R04639.
- 3 H2O + 7,8-dihydroneopterin 3'-triphosphate(4-) ⇌ 2 H(+) + 3 phosphate + 7,8-dihydroneopterin in the intracellular. 2-Amino-4-hydroxy-6-(erythro-1,2,3-trihydroxypropyl) dihydropteridine triphosphate phosphohydrolase (alkaline optimum) (EC 3.1.3.1), encoded by Oweho_2573 or Oweho_3394. KEGG R04620.
- H(+) + triphosphate(4-) + 6-pyruvoyl-5,6,7,8-tetrahydropterin ⇌ H(+) + 7,8-dihydroneopterin 3'-triphosphate(4-) in the intracellular. 2-amino-4-hydroxy-6-(erythro-1,2,3-trihydroxypropyl) dihydropteridine triphosphate lyase (EC 4.2.3.12), encoded by Oweho_1869 or Oweho_3446 or Oweho_3544 or MetaCyc_GHWV_1868_MONOMER or MetaCyc_GHWV_3445_MONOMER or MetaCyc_GHWV_3543_MONOMER. KEGG R04286.
- H(+) + H2O + 7,8-dihydroneopterin 3'-triphosphate(4-) ⇌ 2 H(+) + 6-carboxy-5,6,7,8-tetrahydropterin + triphosphate(4-) + acetaldehyde in the intracellular. 7,8-dihydroneopterin 3'-triphosphate acetaldehyde-lyase (6-carboxy-5,6,7,8-tetrahydropterin and triphosphate-forming) (EC 4.1.2.50), encoded by Oweho_1869 or Oweho_3446 or Oweho_3544. KEGG R09959.

Genes: Oweho_2962, MetaCyc_GHWV_2569_MONOMER, MetaCyc_GHWV_2961_MONOMER, Oweho_1799, MetaCyc_GHWV_1798_MONOMER, MetaCyc_GHWV_3108_MONOMER, Oweho_1779, MetaCyc_GHWV_1778_MONOMER, Oweho_3345, MetaCyc_GHWV_3344_MONOMER, Oweho_2981, MetaCyc_GHWV_2980_MONOMER, Oweho_2339, MetaCyc_GHWV_2338_MONOMER, Oweho_3132, Oweho_2573, Oweho_3394, Oweho_1869, Oweho_3446, Oweho_3544, MetaCyc_GHWV_1868_MONOMER, MetaCyc_GHWV_3445_MONOMER, MetaCyc_GHWV_3543_MONOMER, MetaCyc_GHWV_623_MONOMER

Subsystem: Folate biosynthesis